Reactions with no subsystem in an organism or community that the file does not name (part 1 of 4)
Subsystem of SoFBA (taritkonuntakiet/dphil-fba-models), a genome-scale metabolic model of an organism or community that the file does not name. It holds 920 reactions and 112 genes.

- H2O [compartment x] <=> H2O [cytosol]. H2O_xc, no gene assigned.
- GLC [extracellular space] + H+ [extracellular space] => GLC [cytosol] + H+ [cytosol]. GLC_ec, no gene assigned.
- 0.960396 H+ [extracellular space] + 0.00041867 HIS [cytosol] + 0.00150495 ASN [cytosol] + 0.00041867 CYS [cytosol] + 0.0060198 L-ASPARTATE [cytosol] + 0.00277228 VAL [cytosol] + 0.00041867 TRYPTOPHAN_c [cytosol] + 0.0039604 SER [cytosol] + 0.00041867 TYR [cytosol] + 0.00041867 MET [cytosol] + 0.00041867 PRO [cytosol] + 0.00570297 PHE [cytosol] + 0.00174257 ILE [cytosol] + 0.0124356 GLT [cytosol] + 0.00689109 THR [cytosol] + 0.0240792 GLN [cytosol] + 0.0693069 GLC [cytosol] + 0.0792079 FRU [cytosol] + 0.732673 sSUCROSE [boundary] + 0.00221782 LYS [cytosol] + 0.00041867 ARG [cytosol] + 0.000712871 GLY [cytosol] + 0.00388119 L-ALPHA-ALANINE [cytosol] + 0.00229703 4-AMINO-BUTYRATE [cytosol] + 0.00205941 LEU [cytosol] => 0.960396 H+ [cytosol] + Phloem output day [cytosol]. Phloem output, no gene assigned.
- GLC [compartment p] <=> GLC [cytosol]. GLC_pc, no gene assigned.
- H+ [vacuole] + GLC [cytosol] => H+ [cytosol] + GLC [vacuole]. GLC PROTON rev vc, no gene assigned.
- GLC [vacuole] => GLC [cytosol]. GLC_vc, no gene assigned.
- MALTOSE <=> Heteroglycans + GLC in the cytosol. MALTODEG RXN c, no gene assigned.
- 0.7 Pi + Heteroglycans + 0.3 aPi <=> 0.3 H+ + GLC-1-P in the cytosol. RXN0 5184 c, no gene assigned.
- AMP [compartment p] <=> AMP [cytosol]. AMP_pc, no gene assigned.
- ILE [compartment p] <=> ILE [cytosol]. ILE_pc, no gene assigned.
- ILE [cytosol] + H+ [vacuole] => ILE [vacuole] + H+ [cytosol]. ILE PROTON vc, no gene assigned.
- H+ [vacuole] + ILE [vacuole] => ILE [cytosol] + H+ [cytosol]. ILE PROTON rev vc, no gene assigned.
- ILE [mitochondrion] <=> ILE [cytosol]. ILE_mc (EC 1.2.1.27), no gene assigned.
- SER + GLYOX => OH-PYR + GLY in the compartment x. SERINE-GLYOXYLATE-AMINOTRANSFERASE-RXN:Serine--glyoxylate aminotransferase (EC 2.6.1.45), encoded by SOLYC12G099930.1.
- GLY [compartment x] <=> GLY [cytosol]. GLY_xc, no gene assigned.
- GLY [mitochondrion] <=> GLY [cytosol]. GLY_mc, no gene assigned.
- GLY [compartment p] <=> GLY [cytosol]. GLY_pc, no gene assigned.
- GLY [cytosol] + H+ [vacuole] => GLY [vacuole] + H+ [cytosol]. GLY PROTON vc, no gene assigned.
- GLY [vacuole] + H+ [vacuole] => H+ [cytosol] + GLY [cytosol]. GLY PROTON rev vc, no gene assigned.
- H+ + OH-PYR + NADH => GLYCERATE + NAD in the compartment x. HYDROXYPYRUVATE REDUCTASE RXN NAD x, no gene assigned.
- GLYCERATE [compartment x] <=> GLYCERATE [cytosol]. Glycerate_xc, no gene assigned.
- GLYCERATE [cytosol] + GLYCOLLATE [compartment p] <=> GLYCOLLATE [cytosol] + GLYCERATE [compartment p]. GLYCERATE GLYCOLLATE pc, no gene assigned.
- GLYCOLLATE [compartment x] <=> GLYCOLLATE [cytosol]. Glycolate_xc, no gene assigned.
- GLYCOLLATE [compartment p] <=> GLYCOLLATE [cytosol]. GLYCOLLATE_pc, no gene assigned.
- 5 H+ [mitochondrion] + UBIQUINONE [mi] + NADH [mitochondrion] => UBIQUINOL [mi] + NAD [mitochondrion] + 4 H+ [compartment i]. NADH-DEHYDROG-A-RXN:NADH dehydrogenase (ubiquinone), no gene assigned.
- UBIQUINONE [mc] + 5 H+ [mitochondrion] + NADH [mitochondrion] => 4 H+ [cytosol] + NAD [mitochondrion] + UBIQUINOL [mc]. NADH-DEHYDROG-A-RXN:NADH dehydrogenase (ubiquinone), no gene assigned.
- SUC [compartment x] <=> SUC [cytosol]. SUC_xc, no gene assigned.
- SUC [mitochondrion] + H+ [cytosol] + THREO-DS-ISO-CITRATE [cytosol] <=> H+ [mitochondrion] + SUC [cytosol] + THREO-DS-ISO-CITRATE [mitochondrion]. SUC ISOCITRATE mc, no gene assigned.
- 0.7 Pi [cytosol] + 0.3 aPi [cytosol] + SUC [mitochondrion] <=> SUC [cytosol] + 0.3 H+ [cytosol] + Pi [mitochondrion]. SUC Pi mc, no gene assigned.
- SUC [mitochondrion] + FUM [cytosol] <=> FUM [mitochondrion] + SUC [cytosol]. SUC FUM mc, no gene assigned.
- SUC [mitochondrion] + SULFATE [cytosol] <=> SUC [cytosol] + SULFATE [mitochondrion]. SUC SO4 mc, no gene assigned.
- SUC [cytosol] + MAL [mitochondrion] <=> SUC [mitochondrion] + MAL [cytosol]. MAL SUC mc, no gene assigned.
- 0.7 Pi [cytosol] + MAL [mitochondrion] + 0.3 aPi [cytosol] <=> 0.3 H+ [cytosol] + Pi [mitochondrion] + MAL [cytosol]. MAL Pi mc, no gene assigned.
- GLT [compartment p] + MAL [cytosol] <=> MAL [compartment p] + GLT [cytosol]. GLT MAL pc, no gene assigned.
- GLT [compartment x] <=> GLT [cytosol]. GLT_xc, no gene assigned.
- GLT [cytosol] + L-ASPARTATE [mitochondrion] <=> L-ASPARTATE [cytosol] + GLT [mitochondrion]. L ASPARTATE GLU mc, no gene assigned.
- GLT [cytosol] + PRO [mitochondrion] <=> GLT [mitochondrion] + PRO [cytosol]. PRO GLU mc, no gene assigned.
- GLT [cytosol] + GLN [mitochondrion] <=> GLN [cytosol] + GLT [mitochondrion]. GLN GLU mc, no gene assigned.
- GLT [cytosol] + GLN [compartment p] <=> GLT [compartment p] + GLN [cytosol]. GLN GLU pc, no gene assigned.
- GLN [cytosol] => sGLN [boundary]. sGLN_biomass, no gene assigned.
- GLN [cytosol] + H+ [vacuole] => GLN [vacuole] + H+ [cytosol]. GLN PROTON vc, no gene assigned.
- GLN [vacuole] + H+ [vacuole] => GLN [cytosol] + H+ [cytosol]. GLN PROTON rev vc, no gene assigned.
- 0.65 ATP + 0.06 aXANTHOSINE-5-PHOSPHATE + H2O + 0.35 aATP + 0.93 XANTHOSINE-5-PHOSPHATE + GLN => 0.19 aGMP + 0.06 aGMP + 0.65 PPI + GLT + 0.75 GMP + 0.63 H+ + AMP + 0.35 aPPI in the cytosol. GMP-SYN-GLUT-RXN, no gene assigned.
- GLT [cytosol] => sGLU [boundary]. sGLU_biomass, no gene assigned.
- GLT [cytosol] + H+ [vacuole] => GLT [vacuole] + H+ [cytosol]. GLT PROTON vc, no gene assigned.
- H+ [vacuole] + GLT [vacuole] => GLT [cytosol] + H+ [cytosol]. GLT PROTON rev vc, no gene assigned.
- 2-KETOGLUTARATE + TYR <=> 0.47 P-HYDROXY-PHENYLPYRUVATE + 0.53 P-HYDROXY-PHENYLPYRUVATE + 0.53 H+ + GLT in the cytosol. TYROSINE-AMINOTRANSFERASE-RXN (EC 2.6.1.5), no gene assigned.
- 0.47 P-HYDROXY-PHENYLPYRUVATE + 0.53 P-HYDROXY-PHENYLPYRUVATE + OXYGEN-MOLECULE => CARBON-DIOXIDE + 0.39 H+ + 0.08 HOMOGENTISATE + 0.92 HOMOGENTISATE in the cytosol. 4-HYDROXYPHENYLPYRUVATE-DIOXYGENASE-RXN (EC 1.13.11.27), no gene assigned.
- CARBON-DIOXIDE [extracellular space] <=> CARBON-DIOXIDE [cytosol]. CO2_ec, no gene assigned.
- CARBON-DIOXIDE [mitochondrion] <=> CARBON-DIOXIDE [cytosol]. CO2_mc, no gene assigned.
- CARBON-DIOXIDE [compartment p] <=> CARBON-DIOXIDE [cytosol]. CO2_pc, no gene assigned.
- CARBON-DIOXIDE [compartment x] <=> CARBON-DIOXIDE [cytosol]. CO2_xc, no gene assigned.
- HOMOGENTISATE + OXYGEN-MOLECULE => 4-MALEYL-ACETOACETATE in the cytosol. HOMOGENTISATE-12-DIOXYGENASE-RXN (EC 1.13.11.5), no gene assigned.
- 4-MALEYL-ACETOACETATE => 4-FUMARYL-ACETOACETATE in the cytosol. MALEYLACETOACETATE-ISOMERASE-RXN (EC 5.2.1.2), no gene assigned.
- H2O + 4-FUMARYL-ACETOACETATE => FUM + ACETOACETATE + H+ in the cytosol. FUMARYLACETOACETASE-RXN (EC 3.7.1.2), no gene assigned.
- FUM [cytosol] => sFUM [boundary]. sFUM_biomass, no gene assigned.
- FUM [compartment p] <=> FUM [cytosol]. FUM_pc, no gene assigned.
- 2 H+ [vacuole] + FUM [cytosol] <=> 0.08 aFUM [vacuole] + 1.92 H+ [cytosol] + 0.92 FUM [vacuole]. FUM PROTON vc, no gene assigned.
- 0.65 ATP + 0.19 aGMP + 0.35 aATP + 0.06 aGMP + 0.75 GMP => 0.5 aADP + 0.5 ADP + 0.5 aGDP + 0.5 GDP in the cytosol. GUANYL-KIN-RXN (EC 2.7.4.8), no gene assigned.
- 0.8 ADP [compartment p] + 0.5 H+ [cytosol] + 0.2 aADP [compartment p] <=> 0.5 ADP [cytosol] + 0.5 aADP [cytosol] + 0.2 H+ [compartment p]. ADP_pc, no gene assigned.
- 0.7 Pi [cytosol] + 0.5 ADP [cytosol] + 0.3 aPi [cytosol] + 0.1 H+ [compartment p] + 0.9 ATP [compartment p] + 0.5 aADP [cytosol] + 0.1 aATP [compartment p] <=> 0.2 aADP [compartment p] + 0.8 ADP [compartment p] + 0.35 aATP [cytosol] + 0.45 H+ [cytosol] + Pi [compartment p] + 0.65 ATP [cytosol]. ATP ADP Pi pc, no gene assigned.
- 14 H+ [compartment l] + 0.6 aADP [compartment p] + 2.4 ADP [compartment p] + 3 Pi [compartment p] => 3 H2O [compartment p] + 2.7 ATP [compartment p] + 11.3 H+ [compartment p] + 0.3 aATP [compartment p]. Plastidial ATP Synthase p, no gene assigned.
- 0.9 ATP [compartment p] + 0.35 H+ [cytosol] + 0.1 aATP [compartment p] => 0.65 ATP [cytosol] + 0.35 aATP [cytosol] + 0.1 H+ [compartment p]. ATP_pc, no gene assigned. Closed in the default model.
- 1.45 H+ [cytosol] + H2O [cytosol] + 0.35 aATP [cytosol] + 0.65 ATP [cytosol] => 0.3 aPi [cytosol] + 2 H+ [vacuole] + 0.7 Pi [cytosol] + 0.5 aADP [cytosol] + 0.5 ADP [cytosol]. PROTONATP rev vc, no gene assigned.
- 0.5 ADP [cytosol] + 0.1 aATP [mitochondrion] + 0.1 H+ [mitochondrion] + 0.5 aADP [cytosol] + 0.9 ATP [mitochondrion] <=> 0.35 aATP [cytosol] + 0.2 aADP [mitochondrion] + 0.15 H+ [cytosol] + 0.8 ADP [mitochondrion] + 0.65 ATP [cytosol]. ATP ADP mc, no gene assigned.
- 3 Pi [mitochondrion] + 0.6 aADP [mitochondrion] + 10 H+ [compartment i] + 2.4 ADP [mitochondrion] => 7.3 H+ [mitochondrion] + 0.3 aATP [mitochondrion] + 2.7 ATP [mitochondrion] + 3 H2O [mitochondrion]. Mitochondrial ATP Synthase m, no gene assigned.
- 0.35 H+ [cytosol] + 0.9 ATP [mitochondrion] + AMP [cytosol] + 0.1 aATP [mitochondrion] <=> 0.65 ATP [cytosol] + 0.1 H+ [mitochondrion] + 0.35 aATP [cytosol] + AMP [mitochondrion]. ATP AMP mc, no gene assigned.
- 0.306 H2O + 0.1071 aATP + 0.1989 ATP => 0.2142 Pi + 0.153 ADP + 0.0918 aPi + 0.1683 H+ + 0.153 aADP + Protein processing cost in the cytosol. Protein Processing c, no gene assigned.
- Protein tranlocation cost [cytosol] + Protein polymerisation cost [cytosol] + H2O [cytosol] + Charged SER tRNAs [cytosol] + Protein processing cost [cytosol] => SER_tRNAs [cytosol] + pSER [boundary] + 2 H+ [cytosol]. pSER_biomass, no gene assigned.
- 0.248709 pARG + 0.244231 pASP + 0.359404 pLEU + 0.0787758 pHIS + 0.88 Ca + 0.364526 pSER + 0.312042 pVAL + 0.244231 pASN + 0.108684 pMET + 0.29439 pGLU + 0.165404 pTYR + 0.29439 pGLN + 0.237379 pPHE + 0.206566 pGLY + 0.256442 pLYS + 1.8 K + 0.164931 pILE + 0.45611 pALA + 0.58 Mg + 0.206566 pTHR => in the boundary. Biomass_tx, no gene assigned.
- Protein tranlocation cost [cytosol] + Charged THR tRNAs [cytosol] + H2O [cytosol] + Protein polymerisation cost [cytosol] + Protein processing cost [cytosol] => 2 H+ [cytosol] + THR_tRNAs [cytosol] + pTHR [boundary]. pTHR_biomass, no gene assigned.
- Protein tranlocation cost [cytosol] + Protein polymerisation cost [cytosol] + H2O [cytosol] + Charged GLT tRNAs [cytosol] + Protein processing cost [cytosol] => 2 H+ [cytosol] + GLT_tRNAs [cytosol] + pGLU [boundary]. pGLU_biomass, no gene assigned.
- Protein tranlocation cost [cytosol] + Protein polymerisation cost [cytosol] + H2O [cytosol] + Charged LEU tRNAs [cytosol] + Protein processing cost [cytosol] => 2 H+ [cytosol] + LEU_tRNAs [cytosol] + pLEU [boundary]. pLEU_biomass, no gene assigned.
- Protein tranlocation cost [cytosol] + Protein polymerisation cost [cytosol] + H2O [cytosol] + Charged PHE tRNAs [cytosol] + Protein processing cost [cytosol] => PHE_tRNAs [cytosol] + 2 H+ [cytosol] + pPHE [boundary]. pPHE_biomass, no gene assigned.
- Protein tranlocation cost [cytosol] + H2O [cytosol] + Protein polymerisation cost [cytosol] + Protein processing cost [cytosol] + Charged ILE tRNAs [cytosol] => 2 H+ [cytosol] + ILE_tRNAs [cytosol] + pILE [boundary]. pILE_biomass, no gene assigned.
- Charged ASP tRNAs [cytosol] + H2O [cytosol] + Protein polymerisation cost [cytosol] + Protein processing cost [cytosol] + Protein tranlocation cost [cytosol] => ASP_tRNAs [cytosol] + pASP [boundary] + 2 H+ [cytosol]. pASP_biomass, no gene assigned.
- Charged VAL tRNAs [cytosol] + H2O [cytosol] + Protein polymerisation cost [cytosol] + Protein processing cost [cytosol] + Protein tranlocation cost [cytosol] => VAL_tRNAs [cytosol] + 2 H+ [cytosol] + pVAL [boundary]. pVAL_biomass, no gene assigned.
- Protein tranlocation cost [cytosol] + Charged MET tRNAs [cytosol] + H2O [cytosol] + Protein polymerisation cost [cytosol] + Protein processing cost [cytosol] => MET_tRNAs [cytosol] + 2 H+ [cytosol] + pMET [boundary]. pMET_biomass, no gene assigned.
- Protein tranlocation cost [cytosol] + H2O [cytosol] + Charged ALA tRNAs [cytosol] + Protein polymerisation cost [cytosol] + Protein processing cost [cytosol] => pALA [boundary] + ALA_tRNAs [cytosol] + 2 H+ [cytosol]. pALA_biomass, no gene assigned.
- Protein tranlocation cost [cytosol] + H2O [cytosol] + Protein polymerisation cost [cytosol] + Protein processing cost [cytosol] + Charged TYR tRNAs [cytosol] => TYR_tRNAs [cytosol] + pTYR [boundary] + 2 H+ [cytosol]. pTYR_biomass, no gene assigned.
- Protein tranlocation cost [cytosol] + Protein polymerisation cost [cytosol] + H2O [cytosol] + Charged LYS tRNAs [cytosol] + Protein processing cost [cytosol] => pLYS [boundary] + 2 H+ [cytosol] + LYS_tRNAs [cytosol]. pLYS_biomass, no gene assigned.
- Protein tranlocation cost [cytosol] + Charged ASN tRNAs [cytosol] + H2O [cytosol] + Protein polymerisation cost [cytosol] + Protein processing cost [cytosol] => pASN [boundary] + 2 H+ [cytosol] + ASN_tRNAs [cytosol]. pASN_biomass, no gene assigned.
- Protein tranlocation cost [cytosol] + H2O [cytosol] + Protein polymerisation cost [cytosol] + Protein processing cost [cytosol] + Charged ARG tRNAs [cytosol] => ARG_tRNAs [cytosol] + pARG [boundary] + 2 H+ [cytosol]. pARG_biomass, no gene assigned.
- Protein tranlocation cost [cytosol] + H2O [cytosol] + Protein polymerisation cost [cytosol] + Protein processing cost [cytosol] + Charged GLN tRNAs [cytosol] => GLN_tRNAs [cytosol] + pGLN [boundary] + 2 H+ [cytosol]. pGLN_biomass, no gene assigned.
- Charged HIS tRNAs [cytosol] + H2O [cytosol] + Protein polymerisation cost [cytosol] + Protein processing cost [cytosol] + Protein tranlocation cost [cytosol] => pHIS [boundary] + HIS_tRNAs [cytosol] + 2 H+ [cytosol]. pHIS_biomass, no gene assigned.
- Protein tranlocation cost [cytosol] + H2O [cytosol] + Protein polymerisation cost [cytosol] + Protein processing cost [cytosol] + Charged GLY tRNAs [cytosol] => pGLY [boundary] + 2 H+ [cytosol] + GLY_tRNAs [cytosol]. pGLY_biomass, no gene assigned.
- Protein tranlocation cost [cytosol] + Charged TRP tRNAs [cytosol] + H2O [cytosol] + Protein polymerisation cost [cytosol] + Protein processing cost [cytosol] => 2 H+ [cytosol] + pTRP [boundary] + Charged TRP tRNAs [cytosol]. pTRP_biomass, no gene assigned.
- Protein tranlocation cost [cytosol] + H2O [cytosol] + Protein polymerisation cost [cytosol] + Protein processing cost [cytosol] + Charged CYS tRNAs [cytosol] => pCYS [boundary] + Charged CYS tRNAs [cytosol] + 2 H+ [cytosol]. pCYS_biomass, no gene assigned.
- Protein tranlocation cost [cytosol] + H2O [cytosol] + Protein polymerisation cost [cytosol] + Protein processing cost [cytosol] + Charged PRO tRNAs [cytosol] => Charged PRO tRNAs [cytosol] + 2 H+ [cytosol] + pPRO [boundary]. pPRO_biomass, no gene assigned.
- 0.3 aPi [cytosol] + 0.7 Pi [cytosol] + XYLULOSE-5-PHOSPHATE [compartment p] <=> XYLULOSE-5-PHOSPHATE [cytosol] + 0.3 H+ [cytosol] + Pi [compartment p]. X5P Pi pc, no gene assigned.
- 0.3 aPi [cytosol] + OXALACETIC_ACID [mitochondrion] + 0.7 Pi [cytosol] <=> 0.3 H+ [cytosol] + Pi [mitochondrion] + OXALACETIC_ACID [cytosol]. OAA Pi mc, no gene assigned.
- OXALACETIC_ACID [cytosol] + 2-KETOGLUTARATE [mitochondrion] <=> 2-KETOGLUTARATE [cytosol] + OXALACETIC_ACID [mitochondrion]. 2KG OAA mc, no gene assigned.
- CIT [cytosol] + H+ [cytosol] + 2-KETOGLUTARATE [mitochondrion] <=> 2-KETOGLUTARATE [cytosol] + H+ [mitochondrion] + CIT [mitochondrion]. 2KG CIT mc, no gene assigned.
- MAL [cytosol] + 2-KETOGLUTARATE [mitochondrion] <=> MAL [mitochondrion] + 2-KETOGLUTARATE [cytosol]. 2KG MAL mc, no gene assigned.
- 2-KETOGLUTARATE [compartment p] + MAL [cytosol] <=> MAL [compartment p] + 2-KETOGLUTARATE [cytosol]. 2KG MAL pc, no gene assigned.
- H+ [cytosol] + CIS-ACONITATE [cytosol] + 2-KETOGLUTARATE [mitochondrion] <=> 2-KETOGLUTARATE [cytosol] + H+ [mitochondrion] + CIS-ACONITATE [mitochondrion]. 2KG ACONITATE mc, no gene assigned.
- 2-KETOGLUTARATE [compartment x] <=> 2-KETOGLUTARATE [cytosol]. 2 KETOGLUTARATE xc, no gene assigned.
- SUC [cytosol] + 2-KETOGLUTARATE [mitochondrion] <=> SUC [mitochondrion] + 2-KETOGLUTARATE [cytosol]. 2KG SUC mc, no gene assigned.
- H+ [cytosol] + THREO-DS-ISO-CITRATE [cytosol] + 2-KETOGLUTARATE [mitochondrion] <=> 2-KETOGLUTARATE [cytosol] + H+ [mitochondrion] + THREO-DS-ISO-CITRATE [mitochondrion]. 2KG ISOCITRATE mc, no gene assigned.
- 2-KETOGLUTARATE + H+ + NADPH + LYS => SACCHAROPINE + NADP + H2O in the cytosol. 1.5.1.8-RXN, no gene assigned.
- SACCHAROPINE + NAD + H2O => H+ + GLT + ALLYSINE + NADH in the cytosol. 1.5.1.9-RXN, no gene assigned.
- NAD + H2O + ALLYSINE => 2 H+ + CPD-468 + NADH in the cytosol. ALLYSINE-DEHYDROG-RXN (EC 1.2.1.31), no gene assigned.
- 2-KETOGLUTARATE + CPD-468 => 2K-ADIPATE + GLT in the cytosol. 2-AMINOADIPATE-AMINOTRANSFERASE-RXN (EC 1.2.1.31), no gene assigned.
- 2K-ADIPATE [mitochondrion] <=> 2K-ADIPATE [cytosol]. 2K-ADIPATE_mc, no gene assigned.
- OXALACETIC_ACID [mitochondrion] + H+ [cytosol] + THREO-DS-ISO-CITRATE [cytosol] <=> H+ [mitochondrion] + THREO-DS-ISO-CITRATE [mitochondrion] + OXALACETIC_ACID [cytosol]. OAA ISOCITRATE mc, no gene assigned.
- MAL [cytosol] + OXALACETIC_ACID [mitochondrion] <=> OXALACETIC_ACID [cytosol] + MAL [mitochondrion]. OAA MAL mc, no gene assigned.
- MAL [mitochondrion] + H+ [cytosol] + THREO-DS-ISO-CITRATE [cytosol] <=> H+ [mitochondrion] + THREO-DS-ISO-CITRATE [mitochondrion] + MAL [cytosol]. MAL ISOCITRATE mc, no gene assigned.
- CIT [cytosol] + H+ [cytosol] + 0.7 MAL [vacuole] + 0.3 aMAL [vacuole] <=> 0.8 H+ [vacuole] + MAL [cytosol] + 0.5 aCIT [vacuole] + 0.5 CIT [vacuole]. MAL CIT vc, no gene assigned.
- 2.5 H+ [vacuole] + 0.5 CIT [vacuole] + 0.5 aCIT [vacuole] => CIT [cytosol] + 3 H+ [cytosol]. CIT PROTON rev vc, no gene assigned.
- CIT [cytosol] => sCIT [boundary]. sCIT_biomass, no gene assigned.
- OXALACETIC_ACID [mitochondrion] + CIT [cytosol] + H+ [cytosol] <=> H+ [mitochondrion] + CIT [mitochondrion] + OXALACETIC_ACID [cytosol]. OAA CIT mc, no gene assigned.
- SUC [mitochondrion] + CIT [cytosol] + H+ [cytosol] <=> SUC [cytosol] + H+ [mitochondrion] + CIT [mitochondrion]. SUC CIT mc, no gene assigned.
- THREO-DS-ISO-CITRATE [cytosol] + CIT [mitochondrion] <=> CIT [cytosol] + THREO-DS-ISO-CITRATE [mitochondrion]. CIT ISOCITRATE mc, no gene assigned.
- CIT [cytosol] + 0.5 H+ [vacuole] => 0.5 CIT [vacuole] + 0.5 aCIT [vacuole]. CIT PROTON vc, no gene assigned.
- CIT [compartment x] <=> CIT [cytosol]. CIT_xc, no gene assigned.
- MAL [mitochondrion] + CIT [cytosol] + H+ [cytosol] <=> H+ [mitochondrion] + MAL [cytosol] + CIT [mitochondrion]. MAL CIT mc, no gene assigned.
- CIS-ACONITATE [cytosol] + CIT [mitochondrion] <=> CIT [cytosol] + CIS-ACONITATE [mitochondrion]. CIT ACONITATE mc, no gene assigned.
- OXALACETIC_ACID [mitochondrion] + H+ [cytosol] + CIS-ACONITATE [cytosol] <=> H+ [mitochondrion] + OXALACETIC_ACID [cytosol] + CIS-ACONITATE [mitochondrion]. OAA ACONITATE mc, no gene assigned.
- MAL [mitochondrion] + H+ [cytosol] + CIS-ACONITATE [cytosol] <=> H+ [mitochondrion] + MAL [cytosol] + CIS-ACONITATE [mitochondrion]. MAL ACONITATE mc, no gene assigned.
- SUC [mitochondrion] + H+ [cytosol] + CIS-ACONITATE [cytosol] <=> SUC [cytosol] + H+ [mitochondrion] + CIS-ACONITATE [mitochondrion]. SUC ACONITATE mc, no gene assigned.
- THREO-DS-ISO-CITRATE [mitochondrion] + CIS-ACONITATE [cytosol] <=> THREO-DS-ISO-CITRATE [cytosol] + CIS-ACONITATE [mitochondrion]. ISOCITRATE ACONITATE mc, no gene assigned.
- THREO-DS-ISO-CITRATE [compartment x] <=> THREO-DS-ISO-CITRATE [cytosol]. THREO DS ISO CITRATE xc, no gene assigned.
- SUC [cytosol] => sSUC [boundary]. sSUC_biomass, no gene assigned.
- SUC [cytosol] + OXALACETIC_ACID [mitochondrion] <=> SUC [mitochondrion] + OXALACETIC_ACID [cytosol]. OAA SUC mc, no gene assigned.
- OXALACETIC_ACID [compartment p] + MAL [cytosol] <=> MAL [compartment p] + OXALACETIC_ACID [cytosol]. OAA MAL pc, no gene assigned.
- SULFATE [cytosol] + OXALACETIC_ACID [mitochondrion] <=> OXALACETIC_ACID [cytosol] + SULFATE [mitochondrion]. OAA SO4 mc, no gene assigned.
- OXALACETIC_ACID [compartment x] <=> OXALACETIC_ACID [cytosol]. OAA_xc, no gene assigned.
- 0.65 ATP + 0.15 H+ + 0.35 aATP + OXALACETIC_ACID => CARBON-DIOXIDE + PHOSPHO-ENOL-PYRUVATE + 0.5 aADP + 0.5 ADP in the cytosol. PEPCARBOXYKIN-RXN_c, no gene assigned.
- 0.3 aPi [cytosol] + 0.7 Pi [cytosol] + PHOSPHO-ENOL-PYRUVATE [compartment p] <=> PHOSPHO-ENOL-PYRUVATE [cytosol] + 0.3 H+ [cytosol] + Pi [compartment p]. PEP Pi pc, no gene assigned.
- SULFATE [cytosol] + MAL [mitochondrion] <=> MAL [cytosol] + SULFATE [mitochondrion]. MAL SO4 mc, no gene assigned.
- MAL [compartment x] <=> MAL [cytosol]. MAL_xc, no gene assigned.
- MAL [cytosol] => sMAL [boundary]. sMAL_biomass, no gene assigned.
- MAL [cytosol] + 0.3 H+ [vacuole] => 0.7 MAL [vacuole] + 0.3 aMAL [vacuole]. MAL PROTON vc, no gene assigned.
- 1.7 H+ [vacuole] + 0.3 aMAL [vacuole] + 0.7 MAL [vacuole] => MAL [cytosol] + 2 H+ [cytosol]. MAL PROTON rev vc, no gene assigned.
- SUC [mitochondrion] + UBIQUINONE [mc] => FUM [mitochondrion] + UBIQUINOL [mc]. SUCCINATE-DEHYDROGENASE-UBIQUINONE-RXN:Succinate dehydrogenase (ubiquinone), no gene assigned.
- SUC [mitochondrion] + UBIQUINONE [mi] => FUM [mitochondrion] + UBIQUINOL [mi]. SUCCINATE-DEHYDROGENASE-UBIQUINONE-RXN:Succinate dehydrogenase (ubiquinone), no gene assigned.
- 0.3 H+ [cytosol] + 0.3 aPi [compartment x] + 0.7 Pi [compartment x] <=> 0.7 Pi [cytosol] + 0.3 aPi [cytosol] + 0.3 H+ [compartment x]. Pi_xc, no gene assigned.
- 0.7 Pi [cytosol] + 0.3 aPi [cytosol] + DIHYDROXY-ACETONE-PHOSPHATE [compartment p] <=> DIHYDROXY-ACETONE-PHOSPHATE [cytosol] + 0.3 H+ [cytosol] + Pi [compartment p]. DHAP Pi pc, no gene assigned.
- DIHYDROXY-ACETONE-PHOSPHATE [compartment p] + G3P [cytosol] <=> DIHYDROXY-ACETONE-PHOSPHATE [cytosol] + G3P [compartment p]. DHAP 3PGA pc, no gene assigned.
- GAP [compartment p] + G3P [cytosol] <=> GAP [cytosol] + G3P [compartment p]. GAP 3PGA pc, no gene assigned.
- 0.3 aPi [cytosol] + 0.7 Pi [cytosol] + G3P [compartment p] <=> 0.3 H+ [cytosol] + G3P [cytosol] + Pi [compartment p]. 3PGA Pi pc, no gene assigned.
- 0.7 Pi [cytosol] + 0.3 aPi [cytosol] + GAP [compartment p] <=> 0.3 H+ [cytosol] + GAP [cytosol] + Pi [compartment p]. GAP Pi pc, no gene assigned.
- 0.3 aPi + 0.7 Pi + GDP-MANNOSE => MANNOSE-1P + 0.8 H+ + 0.5 GDP + 0.5 aGDP in the cytosol. MANNPGUANYLTRANGDP RXN c, no gene assigned.
- 0.7 Pi [cytosol] + 0.3 aPi [cytosol] + GLC-6-P [compartment p] <=> GLC-6-P [cytosol] + 0.3 H+ [cytosol] + Pi [compartment p]. G6P Pi pc, no gene assigned.
- 0.7 Pi + 0.3 aPi + GDP-D-GLUCOSE => 0.8 H+ + 0.5 GDP + GLC-1-P + 0.5 aGDP in the cytosol. RXN 10786 c, no gene assigned.
- H+ [mitochondrion] + Pi [mitochondrion] <=> 0.7 Pi [cytosol] + 0.3 aPi [cytosol] + 0.7 H+ [cytosol]. Pi PROTON mc, no gene assigned.
- 0.65 ATP [cytosol] + 0.45 H+ [cytosol] + H2O [cytosol] + 0.35 aATP [cytosol] => 0.3 aPi [cytosol] + 0.7 Pi [cytosol] + 0.5 aADP [cytosol] + H+ [extracellular space] + 0.5 ADP [cytosol]. PROTON ATPase c, no gene assigned.
- 0.65 ATP [cytosol] + AMP [compartment x] + 0.35 H+ [compartment x] + 0.35 aATP [cytosol] <=> 0.65 ATP [compartment x] + 0.35 H+ [cytosol] + AMP [cytosol] + 0.35 aATP [compartment x]. AMP ATP xc, no gene assigned.
- 0.65 ATP + 0.35 aATP + ACET + CO-A => AMP + 0.65 PPI + 0.35 aPPI + ACETYL-COA in the compartment x. ACETATE COA LIGASE RXN x, no gene assigned.
- 0.35 aPPI + 0.65 PPI + H2O => 1.4 Pi + 0.75 H+ + 0.6 aPi in the compartment x. INORGPYROPHOSPHAT-RXN:Inorganic pyrophosphatase (EC 3.6.1.1), encoded by (SOLYC08G083370.2) or (SOLYC03G121420.2) or (SOLYC00G112810.1) or (SOLYC04G071880.2) or (SOLYC06G068240.2) or (SOLYC01G100390.2) or (SOLYC09G010380.2) or (SOLYC02G085050.2) or (SOLYC02G069550.1) or (SOLYC01G106430.2) or (SOLYC06G062540.2) or (SOLYC12G009840.1) or (SOLYC03G117480.2) or (SOLYC10G047950.1) or (SOLYC06G062550.2) or (SOLYC06G062560.1) or (SOLYC12G055830.1) or (SOLYC07G021710.2) or (SOLYC07G007600.2) or (SOLYC03G121430.1) or (SOLYC08G013680.2).
- 7 OXYGEN-MOLECULE + 7 H2O + 7 NAD + 0.35 aATP + 0.65 ATP + 8 CO-A + PALMITATE => 0.35 aPPI + 7 H+ + AMP + 7 HYDROGEN-PEROXIDE + 0.65 PPI + 8 ACETYL-COA + 7 NADH in the compartment x. Beta-Oxidation, no gene assigned.
- PALMITATE [cytosol] + 0.65 ATP [cytosol] + H2O [cytosol] + 0.35 aATP [cytosol] => 0.35 aPPI [cytosol] + 0.65 PPI [cytosol] + AMP [cytosol] + FattyAcid [boundary]. FattyAcid_biomass, no gene assigned.
- 0.35 aPPI [cytosol] + H2O [cytosol] + 0.25 H+ [cytosol] + 0.65 PPI [cytosol] => 1.4 Pi [cytosol] + 0.6 aPi [cytosol] + H+ [vacuole]. PROTON PPi rev vc, no gene assigned.
- 0.35 aPPI + H2O + 0.65 PPI => 1.4 Pi + 0.6 aPi + 0.75 H+ in the cytosol. INORGPYROPHOSPHAT-RXN:Inorganic pyrophosphatase (EC 3.6.1.1), encoded by (SOLYC08G083370.2) or (SOLYC03G121420.2) or (SOLYC00G112810.1) or (SOLYC04G071880.2) or (SOLYC06G068240.2) or (SOLYC01G100390.2) or (SOLYC09G010380.2) or (SOLYC02G085050.2) or (SOLYC02G069550.1) or (SOLYC01G106430.2) or (SOLYC06G062540.2) or (SOLYC12G009840.1) or (SOLYC03G117480.2) or (SOLYC10G047950.1) or (SOLYC06G062550.2) or (SOLYC06G062560.1) or (SOLYC12G055830.1) or (SOLYC07G021710.2) or (SOLYC07G007600.2) or (SOLYC03G121430.1) or (SOLYC08G013680.2).
- H2O + 0.35 aATP + 0.65 ATP => 0.3 aPi + 0.5 ADP + 0.7 Pi + ATP NADPH pseudo day + 0.5 aADP + ATP NADPH pseudo day night + 0.55 H+ in the cytosol. ATPase_tx, no gene assigned.
- 1.445 H2O + 0.50575 aATP + 0.93925 ATP => 1.0115 Pi + 0.7225 ADP + Protein tranlocation cost + 0.79475 H+ + 0.4335 aPi + 0.7225 aADP in the cytosol. Protein Translocation c, no gene assigned.
- 0.65 ATP [cytosol] + 0.35 aATP [cytosol] + MANNOSE [cytosol] => 0.2 aADP [compartment p] + 0.8 ADP [compartment p] + MANNOSE-6P [cytosol] + 1.15 H+ [compartment p]. HEXOKINASE-RXN MANNOSE c (EC 2.7.1.1), encoded by (SOLYC12G008510.1) or (SOLYC11G065220.1) or (SOLYC03G121070.2) or (SOLYC02G091830.2) or (SOLYC06G066440.2) or (SOLYC04G081400.2).
- MANNOSE-6P + NADPH + 3 H+ => NADP + MANNITOL_1P in the cytosol. MANNOSE-6-PHOSPHATE-6-REDUCTASE-RXN_c, no gene assigned.
- H2O + MANNITOL_1P => 0.7 Pi + 0.3 aPi + 1.7 H+ + MANNITOL in the cytosol. MANNITOL-1-PHOSPHATASE-RXN_c, no gene assigned.
- MANNITOL + NAD => MANNOSE + H+ + NADH in the cytosol. 1.1.1.255-RXN_c, no gene assigned.
- 0.79 CTP + 0.2 aADP + 0.8 ADP + 0.21 CTP <=> 0.79 CDP + 0.1 H+ + 0.9 ATP + 0.21 CDP + 0.1 aATP in the compartment p. CDPKIN-RXN (EC 2.7.4.6), no gene assigned.
- 0.79 CDP + Reduced thioredoxin + 0.21 CDP => Oxidized thioredoxin + H2O + 0.21 dCDP + 0.79 dCDP in the compartment p. CDPREDUCT-RXN (EC 1.17.4.1), no gene assigned.
- 0.9 ATP + 0.21 dCDP + 0.1 aATP + 0.79 dCDP + 0.1 H+ => 0.21 dCTP + 0.79 dCTP + 0.8 ADP + 0.2 aADP in the compartment p. DCDPKIN-RXN (EC 2.7.4.6), no gene assigned.
- Reduced thioredoxin + 0.2 aADP + 0.8 ADP + 0.01 H+ => Oxidized thioredoxin + H2O + 0.21 dADP + 0.79 dADP in the compartment p. ADPREDUCT-RXN (EC 1.17.4.1), no gene assigned.
- 0.9 ATP + 0.21 dADP + 0.79 dADP + 0.1 aATP + 0.1 H+ => 0.2 aADP + 0.8 ADP + 0.21 dATP + 0.79 dATP in the compartment p. DADPKIN-RXN (EC 2.7.4.6), no gene assigned.
- Oxidized thioredoxin + NADPH + H+ => Reduced thioredoxin + NADP in the compartment p. THIOREDOXIN-REDUCT-NADPH-RXN (EC 1.8.1.9), no gene assigned.
- 0.8 aGDP + Reduced thioredoxin + 0.2 GDP => Oxidized thioredoxin + 0.5 dGDP + 0.4 dGDP + 0.1 dGDP + H2O + 1.1 H+ in the compartment p. GDPREDUCT-RXN (EC 1.17.4.1), no gene assigned.
- 0.4 dGDP + 0.5 dGDP + 0.1 H+ + 0.9 ATP + 0.1 dGDP + 0.1 aATP => 0.8 ADP + 0.5 dGTP + 0.2 aADP + 0.1 dGTP + 0.4 dGTP in the compartment p. DGDPKIN-RXN (EC 2.7.4.6), no gene assigned.
- Reduced thioredoxin + 0.19 aUDP + 0.81 UDP => Oxidized thioredoxin + H2O + 0.19 dUDP + 0.81 dUDP in the compartment p. UDPREDUCT-RXN (EC 1.17.4.1), no gene assigned.
- 0.81 dUDP + 0.1 H+ + 0.19 dUDP + 0.9 ATP + 0.1 aATP => 0.19 dUTP + 0.8 ADP + 0.2 aADP + 0.81 dUTP in the compartment p. DUDPKIN-RXN (EC 2.7.4.6), no gene assigned.
- H2O + 0.19 dUTP + 0.81 dUTP => PPI + dUMP + 1.19 H+ in the compartment p. DUTP-PYROP-RXN (EC 3.6.1.9), no gene assigned.
- dUMP [compartment p] <=> dUMP [cytosol]. dUMP_pc, no gene assigned.
- dUMP [mitochondrion] <=> dUMP [cytosol]. dUMP_mc, no gene assigned.
- ACET + 0.9 ATP + 0.1 aATP + CO-A => ACETYL-COA + 0.55 PPI + 0.45 bPPI + AMP + 0.55 H+ in the compartment p. ACETATE COA LIGASE RXN p, no gene assigned.
- H2O + 0.55 PPI + 0.45 bPPI => 0.55 H+ + 2 Pi in the compartment p. INORGPYROPHOSPHAT-RXN:Inorganic pyrophosphatase (EC 3.6.1.1), encoded by (SOLYC08G083370.2) or (SOLYC03G121420.2) or (SOLYC00G112810.1) or (SOLYC04G071880.2) or (SOLYC06G068240.2) or (SOLYC01G100390.2) or (SOLYC09G010380.2) or (SOLYC02G085050.2) or (SOLYC02G069550.1) or (SOLYC01G106430.2) or (SOLYC06G062540.2) or (SOLYC12G009840.1) or (SOLYC03G117480.2) or (SOLYC10G047950.1) or (SOLYC06G062550.2) or (SOLYC06G062560.1) or (SOLYC12G055830.1) or (SOLYC07G021710.2) or (SOLYC07G007600.2) or (SOLYC03G121430.1) or (SOLYC08G013680.2).
- 0.55 PPI + 0.65 H+ + 0.45 bPPI + N-5-PHOSPHORIBOSYL-ANTHRANILATE_p <=> ANTHRANILATE_p + 0.8 PRPP + 0.2 aPRPP in the compartment p. PRTRANS-RXN_p, no gene assigned.
- CHORISMATE + GLN <=> ANTHRANILATE_p + PYRUVATE + GLT + H+ in the compartment p. ANTHRANSYN-RXN_p, no gene assigned.
- PYRUVATE [compartment p] <=> PYRUVATE [cytosol]. PYRUVATE_pc, no gene assigned.
- PYRUVATE [mitochondrion] + H+ [mitochondrion] <=> H+ [cytosol] + PYRUVATE [cytosol]. PYRUVATE PROTON mc, no gene assigned.
- 0.2 aPRPP + H+ + OROTATE + 0.8 PRPP => 0.55 PPI + 0.45 bPPI + OROTIDINE-5-PHOSPHATE in the compartment p. OROPRIBTRANS-RXN (EC 2.4.2.10), no gene assigned.
- H+ + OROTIDINE-5-PHOSPHATE => CARBON-DIOXIDE + UMP in the compartment p. OROTPDECARB-RXN (EC 4.1.1.23), no gene assigned.
- UMP + 0.9 ATP + 0.1 aATP + 0.29 H+ => 0.8 ADP + 0.2 aADP + 0.19 aUDP + 0.81 UDP in the compartment p. RXN-12002 (EC 2.7.4.14), no gene assigned.
- CHLOROPHYLLIDE-A_p + 0.8 PHYTYL-PYROPHOSPHATE_p + 0.2 aPHYTYL-PYROPHOSPHATE_p <=> CHLOROPHYLL-A_p + 0.45 bPPI + 0.55 PPI + 0.65 H+ in the compartment p. RXN1F-66_p, no gene assigned.
- GLN + H2O + 0.2 aPRPP + 0.8 PRPP => GLT + 0.5 5-P-BETA-D-RIBOSYL-AMINE + 0.55 PPI + 0.5 5-P-BETA-D-RIBOSYL-AMINE + 0.45 bPPI in the compartment p. PRPPAMIDOTRANS-RXN (EC 2.4.2.14), no gene assigned.
- GLY + 0.5 5-P-BETA-D-RIBOSYL-AMINE + 0.9 ATP + 0.1 aATP + 0.5 5-P-BETA-D-RIBOSYL-AMINE => 0.42 5-PHOSPHO-RIBOSYL-GLYCINEAMIDE + 0.9 H+ + 0.58 5-PHOSPHO-RIBOSYL-GLYCINEAMIDE + 0.2 aADP + 0.8 ADP + 1.1 Pi in the compartment p. GLYRIBONUCSYN-RXN (EC 6.3.4.13), no gene assigned.
- 10-FORMYL-THF + 0.42 5-PHOSPHO-RIBOSYL-GLYCINEAMIDE + 0.58 5-PHOSPHO-RIBOSYL-GLYCINEAMIDE => THF + 5-P-RIBOSYL-N-FORMYLGLYCINEAMIDE + H+ in the compartment p. GART-RXN (EC 2.1.2.2), no gene assigned.
- GLN + 5-P-RIBOSYL-N-FORMYLGLYCINEAMIDE + 0.9 ATP + 0.1 aATP + H2O => 0.2 5-PHOSPHORIBOSYL-N-FORMYLGLYCINEAMIDINE + GLT + H+ + 0.2 aADP + 0.8 ADP + Pi + 0.8 5-PHOSPHORIBOSYL-N-FORMYLGLYCINEAMIDINE in the compartment p. FGAMSYN-RXN (EC 6.3.5.3), no gene assigned.
- 0.2 5-PHOSPHORIBOSYL-N-FORMYLGLYCINEAMIDINE + 0.8 5-PHOSPHORIBOSYL-N-FORMYLGLYCINEAMIDINE + 0.9 ATP + 0.1 aATP => H2O + H+ + 0.2 aADP + 0.54 5-PHOSPHORIBOSYL-5-AMINOIMIDAZOLE + 0.8 ADP + Pi + 0.46 5-PHOSPHORIBOSYL-5-AMINOIMIDAZOLE in the compartment p. AIRS-RXN (EC 6.3.3.1), no gene assigned.
- 0.54 5-PHOSPHORIBOSYL-5-AMINOIMIDAZOLE + HCO3 + 0.46 5-PHOSPHORIBOSYL-5-AMINOIMIDAZOLE => 0.12 aPHOSPHORIBOSYL-CARBOXY-AMINOIMIDAZOLE + 0.88 PHOSPHORIBOSYL-CARBOXY-AMINOIMIDAZOLE in the compartment p. AIRCARBOXY-RXN (EC 4.1.1.21), no gene assigned.
- L-ASPARTATE + 0.88 PHOSPHORIBOSYL-CARBOXY-AMINOIMIDAZOLE + 0.9 ATP + 0.12 aPHOSPHORIBOSYL-CARBOXY-AMINOIMIDAZOLE + 0.1 aATP => P-RIBOSYL-4-SUCCCARB-AMINOIMIDAZOLE + 0.2 aADP + 0.8 ADP + Pi in the compartment p. SAICARSYN-RXN (EC 6.3.2.6), no gene assigned.
- P-RIBOSYL-4-SUCCCARB-AMINOIMIDAZOLE => AICAR + FUM in the compartment p. AICARSYN-RXN (EC 4.3.2.2), no gene assigned.
- THF [compartment p] <=> THF [cytosol]. THF_pc, no gene assigned.
- THF [mitochondrion] <=> THF [cytosol]. THF_mc, no gene assigned.
- THF [compartment p] + 0.9 ATP [compartment p] + 0.1 aATP [compartment p] + FORMATE [compartment p] + 0.4 H+ [compartment p] => 0.7 Pi [cytosol] + 0.3 aPi [cytosol] + 10-FORMYL-THF [compartment p] + 0.8 ADP [compartment p] + 0.2 aADP [compartment p]. FORMATETHFLIG-RXN_p, no gene assigned.
- 10-FORMYL-THF [compartment p] <=> 10-FORMYL-THF [cytosol]. 10 FORMYL THF pc, no gene assigned.
- 0.18 UTP + GLN + H2O + 0.9 ATP + 0.1 aATP + 0.82 UTP => GLT + 0.8 ADP + 7.01 H+ + 0.2 aADP + 0.55 PPI + 0.45 bPPI + 0.79 CTP + 0.21 CTP in the compartment p. CTPSYN-RXN (EC 6.3.4.2), no gene assigned.
- 0.5 GMP + 0.9 ATP + 0.5 GMP + 0.1 aATP => 0.8 ADP + 0.2 aADP + 0.8 aGDP + 0.2 GDP in the compartment p. GUANYL-KIN-RXN (EC 2.7.4.8), no gene assigned.
- 0.65 ATP + 0.66 H+ + 0.35 aATP + dTMP => 0.51 dTDP + 0.5 aADP + 0.49 dTDP + 0.5 ADP in the cytosol. DTMPKI-RXN (EC 2.7.4.9), no gene assigned.
- 0.51 dTDP + 0.65 ATP + 0.15 H+ + 0.35 aATP + 0.49 dTDP => 0.51 dTTP + 0.49 dTTP + 0.5 aADP + 0.5 ADP in the cytosol. DTDPKIN-RXN (EC 2.7.4.6), no gene assigned.
- 0.65 ATP + H2O + 0.35 aATP + MET => 0.7 Pi + 0.3 aPi + S-ADENOSYLMETHIONINE + 0.65 PPI + 0.7 H+ + 0.35 aPPI in the cytosol. S-ADENMETSYN-RXN (EC 2.5.1.6), no gene assigned.
- HCO3 + 0.1 aATP + 3-METHYL-CROTONYL-COA + 0.9 ATP => 0.6 H+ + Pi + TRANS-3-METHYL-GLUTACONYL-COA + 0.5 aADP + 0.5 ADP in the mitochondrion. METHYLCROTONYL-COA-CARBOXYLASE-RXN (EC 6.4.1.4), no gene assigned.
- H2O + TRANS-3-METHYL-GLUTACONYL-COA => 3-HYDROXY-3-METHYL-GLUTARYL-COA in the mitochondrion. METHYLGLUTACONYL-COA-HYDRATASE-RXN (EC 4.2.1.18), no gene assigned.
- 3-HYDROXY-3-METHYL-GLUTARYL-COA => 3-KETOBUTYRATE + ACETYL-COA in the mitochondrion. HYDROXYMETHYLGLUTARYL-COA-LYASE-RXN (EC 4.1.3.4), no gene assigned.
- 0.5 GMP [compartment p] + 0.5 GMP [compartment p] <=> 0.19 aGMP [cytosol] + 0.06 aGMP [cytosol] + 0.75 GMP [cytosol]. GMP_pc (EC 2.7.4.8), no gene assigned.
- 0.92 CYS + 0.08 H+ + 0.08 CYS + 2-KETOGLUTARATE <=> 3-MERCAPTO-PYRUVATE + GLT in the mitochondrion. CYSTEINE-AMINOTRANSFERASE-RXN (EC 2.6.1.3), no gene assigned.
- 3-MERCAPTO-PYRUVATE + GLUTATHIONE + 0.02 H+ => PYRUVATE + 0.05 CPD-11281 + 0.92 CPD-11281 + 0.03 CPD-11281 in the mitochondrion. MercaptoPyruvateSulfurtransferase, no gene assigned.
- OXYGEN-MOLECULE + 0.05 CPD-11281 + 0.92 CPD-11281 + 0.03 CPD-11281 + H2O => GLUTATHIONE + 1.87 H+ + 0.15 aSO3 + 0.85 SO3 in the mitochondrion. RXN-13161 (EC 1.13.11.18), no gene assigned.
- OXYGEN-MOLECULE + 0.15 aSO3 + 0.85 SO3 + H2O => 0.15 H+ + HYDROGEN-PEROXIDE + SULFATE in the mitochondrion. SULFITE-OXIDASE-RXN (EC 1.8.3.1), no gene assigned.